Biosynthesis of secondary metabolites - Halomonas qinghailakensis (part 2 of 2)
KEGG pathway hqn01110
Organism: Halomonas qinghailakensis (Prokaryotes > Bacteria > other Gammaproteobacteria > Halomonas)
Derived from the reference map by orthology, which does not show that the pathway is active here.
Only part of this genome's gene assignments is listed here.

[Further reactions]
  L-Glutamate + L-Cysteine => gamma-L-Glutamyl-L-cysteine. ATP + L-Glutamate + L-Cysteine <=> ADP + Orthophosphate + gamma-L-Glutamyl-L-cysteine (R00894, EC 6.3.2.2). Catalysed by glutamate---cysteine ligase: gshA (M0220_13240).
  trans,trans-Farnesyl diphosphate <=> di-trans,poly-cis-Undecaprenyl diphosphate. trans,trans-Farnesyl diphosphate + 8 Isopentenyl diphosphate <=> di-trans,poly-cis-Undecaprenyl diphosphate + 8 Diphosphate (R06447, EC 2.5.1.31). Catalysed by undecaprenyl diphosphate synthase: uppS (M0220_10585).
  trans,trans-Farnesyl diphosphate <=> all-trans-Octaprenyl diphosphate. trans,trans-Farnesyl diphosphate + 5 Isopentenyl diphosphate <=> all-trans-Octaprenyl diphosphate + 5 Diphosphate (R09248, EC 2.5.1.90). Catalysed by octaprenyl-diphosphate synthase: ispB (M0220_08385).
  Acyl-carrier protein + Malonyl-CoA <=> Malonyl-[acyl-carrier protein]. Malonyl-CoA + Acyl-carrier protein <=> CoA + Malonyl-[acyl-carrier protein] (R01626, EC 2.3.1.39). Catalysed by [acyl-carrier-protein] S-malonyltransferase: fabD (M0220_15030).
  Acetyl-CoA <=> Malonyl-CoA. ATP + Acetyl-CoA + HCO3- <=> ADP + Orthophosphate + Malonyl-CoA (R00742, EC 6.4.1.2). Catalysed by acetyl-CoA carboxylase, biotin carboxylase subunit: accC (M0220_15845); acetyl-CoA carboxylase carboxyl transferase subunit alpha: accA (M0220_10645); acetyl-CoA carboxylase carboxyl transferase subunit beta: accD (M0220_00205); acetyl-CoA carboxylase biotin carboxyl carrier protein: accB (M0220_15850).
  Acetaldehyde <=> Acetate. Acetaldehyde + NADP+ + H2O <=> Acetate + NADPH + H+ (R00711, EC 1.2.1.-). Catalysed by aldehyde dehydrogenase: M0220_11300.
  Malonyl-CoA <=> Dodecanoyl-[acyl-carrier protein]. Malonyl-CoA + Acetyl-CoA <=> Dodecanoyl-[acyl-carrier protein] (R11671). Catalysed by 3-oxoacyl-[acyl-carrier protein] reductase: fabG (M0220_15035); enoyl-[acyl-carrier protein] reductase I: fabI (M0220_15740); [acyl-carrier-protein] S-malonyltransferase: fabD.
  Pyruvate <=> Phosphoenolpyruvate. ATP + Pyruvate <=> ADP + Phosphoenolpyruvate (R00200, EC 2.7.1.40). Catalysed by pyruvate kinase: pyk (M0220_01010), pyk (M0220_11210).
  Pyruvate <=> Acetyl-CoA. Pyruvate + CoA + NAD+ <=> Acetyl-CoA + CO2 + NADH + H+ (R00209, EC 1.2.1.104). Catalysed by pyruvate dehydrogenase E1 component: aceE (M0220_01055); dihydrolipoyl dehydrogenase: lpdA; pyruvate dehydrogenase E2 component (dihydrolipoyllysine-residue acetyltransferase): aceF (M0220_01060), aceF (M0220_10960).
  Sinapyl alcohol <=> Syringyl lignin (R03919, EC 1.11.1.21). Catalysed by catalase-peroxidase: katG (M0220_10240).
  Coniferyl alcohol <=> Guaiacyl lignin (R02596, EC 1.11.1.21). Catalysed by catalase-peroxidase: katG.
  4-Coumaryl alcohol <=> p-Hydroxyphenyl lignin (R04007, EC 1.11.1.21). Catalysed by catalase-peroxidase: katG.
  Dimethylallyl diphosphate <=> tRNA containing 6-isopentenyladenosine. Dimethylallyl diphosphate + tRNA adenine <=> Diphosphate + tRNA containing 6-isopentenyladenosine (R01122, EC 2.5.1.75). Catalysed by tRNA dimethylallyltransferase: miaA (M0220_14495).
  Dimethylallyl diphosphate <=> 1-Hydroxy-2-methyl-2-butenyl 4-diphosphate. Dimethylallyl diphosphate + 2 Oxidized ferredoxin + H2O <=> 1-Hydroxy-2-methyl-2-butenyl 4-diphosphate + 2 Reduced ferredoxin + 2 H+ (R08210, EC 1.17.7.4). Catalysed by 4-hydroxy-3-methylbut-2-en-1-yl diphosphate reductase: ispH.
  Menaquinone <=> Menaquinol. Menaquinone + H+ + NADH <=> Menaquinol + NAD+ (R02964, EC 1.6.5.2). Catalysed by NAD(P)H dehydrogenase (quinone): wrbA (M0220_12650), wrbA (M0220_16520).
  Phylloquinol <=> Phylloquinone. Phylloquinone + NADH + H+ <=> Phylloquinol + NAD+ (R03816, EC 1.6.5.2). Catalysed by NAD(P)H dehydrogenase (quinone): wrbA.
  Diacetyl <=> (S)-Acetoin. Diacetyl + NADH + H+ <=> (S)-Acetoin + NAD+ (R09078, EC 1.1.1.304). Catalysed by meso-butanediol dehydrogenase / (S,S)-butanediol dehydrogenase / diacetyl reductase: M0220_09980.
  L-Valine <=> 3-Methyl-2-oxobutanoic acid. L-Valine + Pyruvate <=> 3-Methyl-2-oxobutanoic acid + L-Alanine (R01215, EC 2.6.1.66). Catalysed by alanine-synthesizing transaminase: M0220_02460.
  2-Oxoglutarate <=> Succinyl-CoA. 2-Oxoglutarate + CoA + NAD+ <=> Succinyl-CoA + CO2 + NADH + H+ (R08549, EC 1.2.1.105). Catalysed by dihydrolipoyl dehydrogenase: lpdA; 2-oxoglutarate dehydrogenase E2 component (dihydrolipoamide succinyltransferase): odhB (M0220_02770).
  L-Glutamate <=> 2-Oxoglutarate. 2 L-Glutamate + NADP+ <=> L-Glutamine + 2-Oxoglutarate + NADPH + H+ (R00114, EC 1.4.1.13). Catalysed by glutamate synthase (NADPH) small chain: M0220_04155.
  L-Glutamate <=> L-Glutamyl 5-phosphate. ATP + L-Glutamate <=> ADP + L-Glutamyl 5-phosphate (R00239, EC 2.7.2.11). Catalysed by glutamate 5-kinase: proB (M0220_08405).
  L-Glutamate <=> N-Acetyl-L-glutamate. Acetyl-CoA + L-Glutamate <=> CoA + N-Acetyl-L-glutamate (R00259, EC 2.3.1.1). Catalysed by amino-acid N-acetyltransferase: argA (M0220_03945).
  N-Acetyl-L-glutamate <=> N-Acetyl-L-glutamate 5-phosphate. ATP + N-Acetyl-L-glutamate <=> ADP + N-Acetyl-L-glutamate 5-phosphate (R02649, EC 2.7.2.8). Catalysed by acetylglutamate kinase: argB (M0220_05470).
  L-Glutamate + L-Aspartate 4-semialdehyde <=> 2-Oxoglutarate + L-2,4-Diaminobutanoate (R06977, EC 2.6.1.76). Catalysed by diaminobutyrate-2-oxoglutarate transaminase: ectB (M0220_16425).
  Uroporphyrinogen I <=> Coproporphyrinogen I. Uroporphyrinogen I <=> Coproporphyrinogen I + 4 CO2 (R04972, EC 4.1.1.37). Catalysed by uroporphyrinogen decarboxylase: hemE.
  Heme <=> Heme O. Heme + H2O + trans,trans-Farnesyl diphosphate <=> Heme O + Diphosphate (R07411, EC 2.5.1.141). Catalysed by heme o synthase: cyoE (M0220_03275).
  3-Phospho-D-glycerate <=> 3-Phospho-D-glyceroyl phosphate. ATP + 3-Phospho-D-glycerate <=> ADP + 3-Phospho-D-glyceroyl phosphate (R01512, EC 2.7.2.3). Catalysed by phosphoglycerate kinase: M0220_07420.
  3-Phospho-D-glycerate <=> 3-Phosphonooxypyruvate. 3-Phospho-D-glycerate + NAD+ <=> 3-Phosphonooxypyruvate + NADH + H+ (R01513, EC 1.1.1.95). Catalysed by D-3-phosphoglycerate dehydrogenase / 2-oxoglutarate reductase: serA (M0220_09155).
  L-Serine <=> Pyruvate. L-Serine <=> Pyruvate + Ammonia (R00220, EC 4.3.1.19). Catalysed by threonine dehydratase: ilvA (M0220_07570).
  L-Serine <=> O-Phospho-L-serine. O-Phospho-L-serine + H2O <=> L-Serine + Orthophosphate (R00582, EC 3.1.3.3). Catalysed by phosphoserine phosphatase: serB (M0220_14335).
  O-Phospho-L-serine <=> 3-Phosphonooxypyruvate. O-Phospho-L-serine + 2-Oxoglutarate <=> 3-Phosphonooxypyruvate + L-Glutamate (R04173, EC 2.6.1.52). Catalysed by phosphoserine aminotransferase: serC (M0220_15995).
  L-Homocysteine <=> L-Methionine. 5-Methyltetrahydrofolate + L-Homocysteine <=> Tetrahydrofolate + L-Methionine (R00946, EC 2.1.1.13). Catalysed by 5-methyltetrahydrofolate--homocysteine methyltransferase: metH (M0220_16490).
  2-(2'-Methylthio)ethylmalic acid <=> 3-(2'-Methylthio)ethylmalic acid (R08620, EC 4.2.1.170). Catalysed by 3-isopropylmalate/(R)-2-methylmalate dehydratase large subunit: leuC.
  L-Homocysteine <=> L-Methionine. 5-Methyltetrahydropteroyltri-L-glutamate + L-Homocysteine <=> Tetrahydropteroyltri-L-glutamate + L-Methionine (R04405, EC 2.1.1.14). Catalysed by 5-methyltetrahydropteroyltriglutamate--homocysteine methyltransferase: metE (M0220_04905).
  2-Phospho-D-glycerate <=> Phosphoenolpyruvate. 2-Phospho-D-glycerate <=> Phosphoenolpyruvate + H2O (R00658, EC 4.2.1.11). Catalysed by enolase 1/2/3: eno (M0220_04140).
  2-Phospho-D-glycerate <=> 3-Phospho-D-glycerate (R01518, EC 5.4.2.12). Catalysed by 2,3-bisphosphoglycerate-independent phosphoglycerate mutase: gpmI (M0220_07520).
  Ammonia <=> Carbamoyl phosphate. ATP + Ammonia + HCO3- <=> ADP + Carbamoyl phosphate + H2O (R00150, EC 2.7.2.2). Catalysed by carbamate kinase: M0220_03225.
  Ammonia <=> L-Glutamine. L-Glutamine + H2O <=> L-Glutamate + Ammonia (R00256, EC 6.3.5.5). Catalysed by carbamoyl-phosphate synthase large subunit: carB; carbamoyl-phosphate synthase small subunit: carA.
  L-Proline <=> (S)-1-Pyrroline-5-carboxylate. L-Proline + NAD+ <=> (S)-1-Pyrroline-5-carboxylate + NADH + H+ (R01248, EC 1.5.1.2). Catalysed by pyrroline-5-carboxylate reductase: proC (M0220_06005).
  L-Proline <=> (S)-1-Pyrroline-5-carboxylate. L-Proline + NADP+ <=> (S)-1-Pyrroline-5-carboxylate + NADPH + H+ (R01251, EC 1.5.1.2). Catalysed by pyrroline-5-carboxylate reductase: proC.
  L-Proline <=> (S)-1-Pyrroline-5-carboxylate. L-Proline + Quinone <=> (S)-1-Pyrroline-5-carboxylate + Hydroquinone (R01253, EC 1.5.5.2). Catalysed by RHH-type transcriptional regulator, proline utilization regulon repressor / proline dehydrogenase / delta 1-pyrroline-5-carboxylate dehydrogenase: putA (M0220_01205), putA (M0220_01215).
  ATP + Glycerol <=> ADP + sn-Glycerol 3-phosphate (R00847, EC 2.7.1.30). Catalysed by glycerol kinase: glpK (M0220_15600).
  CDP-diacylglycerol <=> Phosphatidylserine. CDP-diacylglycerol + L-Serine <=> CMP + Phosphatidylserine (R01800, EC 2.7.8.8). Catalysed by CDP-diacylglycerol---serine O-phosphatidyltransferase: pssA (M0220_05330).
  Phosphatidylserine <=> Phosphatidylethanolamine. Phosphatidylserine <=> Phosphatidylethanolamine + CO2 (R02055, EC 4.1.1.65). Catalysed by phosphatidylserine decarboxylase: asd (M0220_14450).
  ADP <=> ATP. ATP + NDP <=> ADP + Nucleoside triphosphate (R00331, EC 2.7.4.6). Catalysed by nucleoside-diphosphate kinase: ndk (M0220_04500).
  N-Acetyl-L-glutamate 5-semialdehyde <=> N-Acetyl-L-glutamate 5-phosphate. N-Acetyl-L-glutamate 5-semialdehyde + Orthophosphate + NADP+ <=> N-Acetyl-L-glutamate 5-phosphate + NADPH + H+ (R03443, EC 1.2.1.38). Catalysed by N-acetyl-gamma-glutamyl-phosphate reductase: argC (M0220_07760).
  S-Adenosylmethioninamine + Putrescine <=> Spermidine. S-Adenosylmethioninamine + Putrescine <=> 5'-Methylthioadenosine + Spermidine (R01920, EC 2.5.1.16). Catalysed by spermidine synthase: speE (M0220_09110).
  sn-Glycerol 3-phosphate <=> 1-Acyl-sn-glycerol 3-phosphate. Acyl phosphate + sn-Glycerol 3-phosphate <=> 1-Acyl-sn-glycerol 3-phosphate + Orthophosphate (R12241, EC 2.3.1.275). Catalysed by acyl phosphate:glycerol-3-phosphate acyltransferase: plsY (M0220_11685).
  D-Ribulose 5-phosphate <=> D-Xylulose 5-phosphate (R01529, EC 5.1.3.1). Catalysed by ribulose-phosphate 3-epimerase: rpe (M0220_01960).
  2-Polyprenyl-6-methoxyphenol <=> 2-Polyprenyl-6-methoxy-1,4-benzoquinone. 2-Polyprenyl-6-methoxyphenol + Oxygen <=> 2-Polyprenyl-6-methoxy-1,4-benzoquinone + H2O (R08773, EC 1.14.13.-). Catalysed by 2-octaprenyl-6-methoxyphenol hydroxylase: ubiH.
  2-Polyprenyl-6-methoxy-1,4-benzoquinone <=> 2-Polyprenyl-3-methyl-6-methoxy-1,4-benzoquinone. 2-Polyprenyl-6-methoxy-1,4-benzoquinone + S-Adenosyl-L-methionine <=> 2-Polyprenyl-3-methyl-6-methoxy-1,4-benzoquinone + S-Adenosyl-L-homocysteine (R08774). Catalysed by demethylmenaquinone methyltransferase / 2-methoxy-6-polyprenyl-1,4-benzoquinol methylase: ubiE.
  D-Fructose 6-phosphate <=> D-Fructose 1,6-bisphosphate. ATP + D-Fructose 6-phosphate <=> ADP + D-Fructose 1,6-bisphosphate (R00756, EC 2.7.1.11). Catalysed by ATP-dependent phosphofructokinase / diphosphate-dependent phosphofructokinase: M0220_15870.
  D-Fructose 1,6-bisphosphate <=> Glycerone phosphate + D-Glyceraldehyde 3-phosphate (R01068, EC 4.1.2.13). Catalysed by fructose-bisphosphate aldolase, class II: fba (M0220_07425).
  D-Glyceraldehyde 3-phosphate <=> Glycerone phosphate (R01015, EC 5.3.1.1). Catalysed by triosephosphate isomerase (TIM): tpiA (M0220_06150).
  D-Glyceraldehyde 3-phosphate + D-Fructose 6-phosphate <=> D-Erythrose 4-phosphate + D-Xylulose 5-phosphate. D-Fructose 6-phosphate + D-Glyceraldehyde 3-phosphate <=> D-Erythrose 4-phosphate + D-Xylulose 5-phosphate (R01067, EC 2.2.1.1). Catalysed by transketolase: tkt (M0220_07400).
  D-Glyceraldehyde 3-phosphate + Sedoheptulose 7-phosphate <=> D-Xylulose 5-phosphate + D-Ribose 5-phosphate. Sedoheptulose 7-phosphate + D-Glyceraldehyde 3-phosphate <=> D-Ribose 5-phosphate + D-Xylulose 5-phosphate (R01641, EC 2.2.1.1). Catalysed by transketolase: tkt.
  D-Ribose 5-phosphate <=> D-Ribulose 5-phosphate (R01056, EC 5.3.1.6). Catalysed by ribose 5-phosphate isomerase A: rpiA (M0220_07575).
  D-Glyceraldehyde 3-phosphate + Sedoheptulose 7-phosphate <=> D-Erythrose 4-phosphate + D-Fructose 6-phosphate. Sedoheptulose 7-phosphate + D-Glyceraldehyde 3-phosphate <=> D-Erythrose 4-phosphate + D-Fructose 6-phosphate (R08575, EC 2.2.1.2). Catalysed by transaldolase: tal (M0220_01670).
  D-Fructose 6-phosphate <=> D-Fructose 1,6-bisphosphate. Diphosphate + D-Fructose 6-phosphate <=> Orthophosphate + D-Fructose 1,6-bisphosphate (R00764, EC 2.7.1.90). Catalysed by ATP-dependent phosphofructokinase / diphosphate-dependent phosphofructokinase: M0220_15870.
  2-Oxoadipate <=> Glutaryl-CoA. 2-Oxoadipate + CoA + NAD+ <=> Glutaryl-CoA + CO2 + NADH + H+ (R01933, EC 1.2.1.-). Catalysed by dihydrolipoyl dehydrogenase: lpdA; 2-oxoglutarate dehydrogenase E2 component (dihydrolipoamide succinyltransferase): odhB.
  Indole <=> L-Tryptophan. L-Serine + Indole <=> L-Tryptophan + H2O (R00674, EC 4.2.1.20). Catalysed by tryptophan synthase alpha chain: trpA; tryptophan synthase beta chain: trpB.
  S-Adenosyl-L-methionine <=> S-Adenosylmethioninamine. S-Adenosyl-L-methionine + H+ <=> S-Adenosylmethioninamine + CO2 (R00178, EC 4.1.1.50). Catalysed by S-adenosylmethionine decarboxylase: speD (M0220_11620).
  Urea-1-carboxylate <=> CO2. Urea-1-carboxylate + H2O <=> 2 CO2 + 2 Ammonia (R00005, EC 3.5.1.54). Catalysed by allophanate hydrolase: atzF (M0220_14390).
  L-Arginine <=> Agmatine. L-Arginine <=> Agmatine + CO2 (R00566, EC 4.1.1.19). Catalysed by arginine decarboxylase: speA (M0220_05120).
  Agmatine <=> Putrescine. Agmatine + H2O <=> Putrescine + Urea (R01157, EC 3.5.3.11). Catalysed by agmatinase: speB (M0220_10115).
  Isocitrate <=> Oxalosuccinate. Isocitrate + NADP+ <=> Oxalosuccinate + NADPH + H+ (R01899, EC 1.1.1.42). Catalysed by isocitrate dehydrogenase: M0220_02565.
  Oxalosuccinate <=> 2-Oxoglutarate. Oxalosuccinate <=> 2-Oxoglutarate + CO2 (R00268, EC 1.1.1.42). Catalysed by isocitrate dehydrogenase: M0220_02565.
  (S)-Malate <=> Fumarate. (S)-Malate <=> Fumarate + H2O (R01082, EC 4.2.1.2). Catalysed by fumarate hydratase, class I: M0220_16270; fumarate hydratase, class II: M0220_00095.
  D-Glucose 1-phosphate <=> alpha-D-Glucose 6-phosphate (R00959, EC 5.4.2.2). Catalysed by phosphoglucomutase: pgm (M0220_13565).
  alpha-D-Glucose 6-phosphate <=> beta-D-Glucose 6-phosphate (R02739, EC 5.3.1.9). Catalysed by glucose-6-phosphate isomerase: pgi (M0220_01040), pgi (M0220_13570), pgi (M0220_14315).
  beta-D-Glucose 6-phosphate <=> D-Glucono-1,5-lactone 6-phosphate. beta-D-Glucose 6-phosphate + NADP+ <=> D-Glucono-1,5-lactone 6-phosphate + NADPH + H+ (R02736, EC 1.1.1.363, 1.1.1.49). Catalysed by glucose-6-phosphate 1-dehydrogenase: zwf (M0220_00885).
  D-Glucono-1,5-lactone 6-phosphate <=> 6-Phospho-D-gluconate. D-Glucono-1,5-lactone 6-phosphate + H2O <=> 6-Phospho-D-gluconate (R02035, EC 3.1.1.31). Catalysed by 6-phosphogluconolactonase: pgl (M0220_00880).
  beta-D-Glucose 6-phosphate <=> D-Glucono-1,5-lactone 6-phosphate. beta-D-Glucose 6-phosphate + NAD+ <=> D-Glucono-1,5-lactone 6-phosphate + NADH + H+ (R10907, EC 1.1.1.363). Catalysed by glucose-6-phosphate 1-dehydrogenase: zwf.
  alpha-D-Glucose 6-phosphate <=> beta-D-Fructose 6-phosphate (R02740, EC 5.3.1.9). Catalysed by glucose-6-phosphate isomerase: pgi.
  alpha-D-Glucose 6-phosphate <=> D-Fructose 6-phosphate (R13199, EC 5.3.1.9). Catalysed by glucose-6-phosphate isomerase: pgi.
  D-Glucose 1-phosphate <=> D-Glucose 6-phosphate (R08639, EC 5.4.2.2). Catalysed by phosphoglucomutase: pgm.
  D-Glucose 6-phosphate <=> D-Glucose. ATP + D-Glucose <=> ADP + D-Glucose 6-phosphate (R00299, EC 2.7.1.2). Catalysed by glucokinase: glk (M0220_00855).
  D-Glucose 6-phosphate <=> D-Fructose 6-phosphate (R00771, EC 5.3.1.9). Catalysed by glucose-6-phosphate isomerase: pgi.
  Succinate <=> Succinyl-CoA. ATP + Succinate + CoA <=> ADP + Orthophosphate + Succinyl-CoA (R00405, EC 6.2.1.5). Catalysed by succinyl-CoA synthetase alpha subunit: sucD (M0220_02755); succinyl-CoA synthetase beta subunit: sucC (M0220_02760).
  Succinate <=> Fumarate. Quinone + Succinate <=> Hydroquinone + Fumarate (R02164, EC 1.3.5.1). Catalysed by succinate dehydrogenase flavoprotein subunit: sdhA (M0220_02785); succinate dehydrogenase cytochrome b subunit: sdhC (M0220_02795); succinate dehydrogenase membrane anchor subunit: sdhD (M0220_02790).
  L-Threonine <=> 2-Oxobutanoate. L-Threonine <=> 2-Oxobutanoate + Ammonia (R00996, EC 4.3.1.19). Catalysed by threonine dehydratase: ilvA.
  Penicillin <=> Penicilloic acid. Penicillin + H2O <=> Penicilloic acid (R06363, EC 3.5.2.6). Catalysed by beta-lactamase class A: bla (M0220_03180).
  Fe-coproporphyrin III <=> Coproporphyrin III. Fe-coproporphyrin III + 2 H+ <=> Coproporphyrin III + Fe2+ (R11329, EC 4.99.1.9). Catalysed by protoporphyrin/coproporphyrin ferrochelatase: hemH.
  Aminofructose 6-phosphate <=> Iminoerythrose 4-phosphate. Aminofructose 6-phosphate + D-Ribose 5-phosphate <=> Iminoerythrose 4-phosphate + Sedoheptulose 7-phosphate (R06590, EC 2.2.1.1). Catalysed by transketolase: tkt.
  AMP <=> ADP. ATP + AMP <=> 2 ADP (R00127, EC 2.7.4.3). Catalysed by adenylate kinase: adk (M0220_10965).
  IMP <=> 1-(5'-Phosphoribosyl)-5-formamido-4-imidazolecarboxamide. IMP + H2O <=> 1-(5'-Phosphoribosyl)-5-formamido-4-imidazolecarboxamide (R01127, EC 3.5.4.10). Catalysed by phosphoribosylaminoimidazolecarboxamide formyltransferase / IMP cyclohydrolase: purH (M0220_15825).
  IMP <=> Xanthosine 5'-phosphate. IMP + NAD+ + H2O <=> Xanthosine 5'-phosphate + NADH + H+ (R01130, EC 1.1.1.205). Catalysed by IMP dehydrogenase: guaB (M0220_03900).
  Xanthosine 5'-phosphate <=> Xanthine. Xanthosine 5'-phosphate + Diphosphate <=> Xanthine + 5-Phospho-alpha-D-ribose 1-diphosphate (R02142, EC 2.4.2.22). Catalysed by xanthine phosphoribosyltransferase: gpt (M0220_00040).
  Xanthosine 5'-phosphate <=> Xanthosine. Xanthosine 5'-phosphate + H2O <=> Xanthosine + Orthophosphate (R02719, EC 3.1.3.5). Catalysed by 5'/3'-nucleotidase: surE (M0220_11585).
  Xanthosine <=> Xanthine. Xanthosine + Orthophosphate <=> Xanthine + alpha-D-Ribose 1-phosphate (R02297, EC 2.4.2.1). Catalysed by purine-nucleoside phosphorylase: deoD (M0220_03310).
  Sulfate <=> Adenylyl sulfate. ATP + Sulfate <=> Diphosphate + Adenylyl sulfate (R00529, EC 2.7.7.4). Catalysed by bifunctional enzyme CysN/CysC: cysN (M0220_13595); sulfate adenylyltransferase subunit 1: cysN (M0220_14270); sulfate adenylyltransferase subunit 2: cysD (M0220_13590), cysD (M0220_14265).
  N-Acetylornithine <=> L-Ornithine. N-Acetylornithine + H2O <=> Acetate + L-Ornithine (R00669, EC 3.5.1.16). Catalysed by acetylornithine deacetylase: M0220_06340.
  Ethanol <=> Acetaldehyde. Ethanol + NADP+ <=> Acetaldehyde + NADPH + H+ (R00746, EC 1.1.1.2). Catalysed by alcohol dehydrogenase (NADP+): M0220_12420.
  Ethanol <=> Acetaldehyde. Ethanol + NAD+ <=> Acetaldehyde + NADH + H+ (R00754, EC 1.1.1.1). Catalysed by alcohol dehydrogenase, propanol-preferring: adhP (M0220_11305).
  5-Phosphoribosylamine <=> 5-Phospho-alpha-D-ribose 1-diphosphate. 5-Phosphoribosylamine + Diphosphate + L-Glutamate <=> L-Glutamine + 5-Phospho-alpha-D-ribose 1-diphosphate + H2O (R01072, EC 2.4.2.14). Catalysed by amidophosphoribosyltransferase: purF (M0220_00185).
  beta-D-Glucose <=> beta-D-Glucose 6-phosphate. ATP + beta-D-Glucose <=> ADP + beta-D-Glucose 6-phosphate (R01600, EC 2.7.1.2). Catalysed by glucokinase: glk.
  Apo-[acyl-carrier protein] <=> Acyl-carrier protein. CoA + Apo-[acyl-carrier protein] <=> Adenosine 3',5'-bisphosphate + Acyl-carrier protein (R01625, EC 2.7.8.7). Catalysed by holo-[acyl-carrier protein] synthase: acpS (M0220_15240).
  alpha-D-Glucose <=> alpha-D-Glucose 6-phosphate. ATP + alpha-D-Glucose <=> ADP + alpha-D-Glucose 6-phosphate (R01786, EC 2.7.1.2). Catalysed by glucokinase: glk.
  (S)-3-Hydroxybutanoyl-CoA <=> Acetoacetyl-CoA. (S)-3-Hydroxybutanoyl-CoA + NAD+ <=> Acetoacetyl-CoA + NADH + H+ (R01975, EC 1.1.1.35). Catalysed by 3-hydroxyacyl-CoA dehydrogenase / enoyl-CoA hydratase / 3-hydroxybutyryl-CoA epimerase / enoyl-CoA isomerase: fadB (M0220_01320).
  (R,R)-Butane-2,3-diol <=> (R)-Acetoin. (R,R)-Butane-2,3-diol + NAD+ <=> (R)-Acetoin + NADH + H+ (R02946, EC 1.1.1.4). Catalysed by meso-butanediol dehydrogenase / (S,S)-butanediol dehydrogenase / diacetyl reductase: M0220_09980.
  (S)-3-Hydroxybutanoyl-CoA <=> Crotonoyl-CoA. (S)-3-Hydroxybutanoyl-CoA <=> Crotonoyl-CoA + H2O (R03026, EC 4.2.1.150, 4.2.1.17). Catalysed by enoyl-CoA hydratase: M0220_09685; short-chain-enoyl-CoA hydratase: M0220_03040; 3-hydroxyacyl-CoA dehydrogenase / enoyl-CoA hydratase / 3-hydroxybutyryl-CoA epimerase / enoyl-CoA isomerase: fadB.
  Links (S)-2-Methylbutanoyl-CoA and CoA. (S)-2-Methylbutanoyl-CoA + Enzyme N6-(dihydrolipoyl)lysine <=> CoA + [Dihydrolipoyllysine-residue (2-methylpropanoyl)transferase] S-(2-methylbutanoyl)dihydrolipoyllysine (R03174, EC 2.3.1.168). Catalysed by 2-oxoisovalerate dehydrogenase E2 component (dihydrolipoyl transacylase): M0220_16830.
  (S,S)-Butane-2,3-diol <=> (S)-Acetoin. (S,S)-Butane-2,3-diol + NAD+ <=> (S)-Acetoin + NADH + H+ (R03707, EC 1.1.1.76). Catalysed by meso-butanediol dehydrogenase / (S,S)-butanediol dehydrogenase / diacetyl reductase: M0220_09980.
  5-Phosphoribosylamine <=> 5'-Phosphoribosylglycinamide. ATP + 5-Phosphoribosylamine + Glycine <=> ADP + Orthophosphate + 5'-Phosphoribosylglycinamide (R04144, EC 6.3.4.13). Catalysed by phosphoribosylamine---glycine ligase: purD (M0220_12880).
  5'-Phosphoribosylglycinamide <=> 5'-Phosphoribosyl-N-formylglycinamide. 10-Formyltetrahydrofolate + 5'-Phosphoribosylglycinamide <=> Tetrahydrofolate + 5'-Phosphoribosyl-N-formylglycinamide (R04325, EC 2.1.2.2). Catalysed by phosphoribosylglycinamide formyltransferase 1: purN (M0220_00120).
  5'-Phosphoribosyl-N-formylglycinamide <=> 2-(Formamido)-N1-(5'-phosphoribosyl)acetamidine. ATP + 5'-Phosphoribosyl-N-formylglycinamide + L-Glutamine + H2O <=> ADP + Orthophosphate + 2-(Formamido)-N1-(5'-phosphoribosyl)acetamidine + L-Glutamate (R04463, EC 6.3.5.3). Catalysed by phosphoribosylformylglycinamidine synthase: purL (M0220_10800).
  2-(Formamido)-N1-(5'-phosphoribosyl)acetamidine <=> Aminoimidazole ribotide. ATP + 2-(Formamido)-N1-(5'-phosphoribosyl)acetamidine <=> ADP + Orthophosphate + Aminoimidazole ribotide (R04208, EC 6.3.3.1). Catalysed by phosphoribosylformylglycinamidine cyclo-ligase: purM (M0220_00115).
  5-Carboxyamino-1-(5-phospho-D-ribosyl)imidazole <=> 1-(5-Phospho-D-ribosyl)-5-amino-4-imidazolecarboxylate (R07405, EC 5.4.99.18). Catalysed by 5-(carboxyamino)imidazole ribonucleotide mutase: purE (M0220_12590).
  1-(5'-Phosphoribosyl)-5-amino-4-(N-succinocarboxamide)-imidazole <=> 1-(5'-Phosphoribosyl)-5-amino-4-imidazolecarboxamide. 1-(5'-Phosphoribosyl)-5-amino-4-(N-succinocarboxamide)-imidazole <=> Fumarate + 1-(5'-Phosphoribosyl)-5-amino-4-imidazolecarboxamide (R04559, EC 4.3.2.2). Catalysed by adenylosuccinate lyase: purB (M0220_02590).
  1-(5'-Phosphoribosyl)-5-amino-4-imidazolecarboxamide <=> 1-(5'-Phosphoribosyl)-5-formamido-4-imidazolecarboxamide. 10-Formyltetrahydrofolate + 1-(5'-Phosphoribosyl)-5-amino-4-imidazolecarboxamide <=> Tetrahydrofolate + 1-(5'-Phosphoribosyl)-5-formamido-4-imidazolecarboxamide (R04560, EC 2.1.2.3). Catalysed by phosphoribosylaminoimidazolecarboxamide formyltransferase / IMP cyclohydrolase: purH.
  (2S,3S)-3-Hydroxy-2-methylbutanoyl-CoA <=> 2-Methylacetoacetyl-CoA. (2S,3S)-3-Hydroxy-2-methylbutanoyl-CoA + NAD+ <=> 2-Methylacetoacetyl-CoA + NADH + H+ (R04203, EC 1.1.1.35). Catalysed by 3-hydroxyacyl-CoA dehydrogenase / enoyl-CoA hydratase / 3-hydroxybutyryl-CoA epimerase / enoyl-CoA isomerase: fadB.
  (2S,3S)-3-Hydroxy-2-methylbutanoyl-CoA <=> 2-Methylbut-2-enoyl-CoA. (2S,3S)-3-Hydroxy-2-methylbutanoyl-CoA <=> 2-Methylbut-2-enoyl-CoA + H2O (R04204, EC 4.2.1.17). Catalysed by enoyl-CoA hydratase: M0220_09685; 3-hydroxyacyl-CoA dehydrogenase / enoyl-CoA hydratase / 3-hydroxybutyryl-CoA epimerase / enoyl-CoA isomerase: fadB.
  2-Octaprenyl-6-methoxy-1,4-benzoquinone <=> 2-Octaprenyl-3-methyl-6-methoxy-1,4-benzoquinone. 2-Octaprenyl-6-methoxy-1,4-benzoquinone + S-Adenosyl-L-methionine <=> 2-Octaprenyl-3-methyl-6-methoxy-1,4-benzoquinone + S-Adenosyl-L-homocysteine (R04990). Catalysed by demethylmenaquinone methyltransferase / 2-methoxy-6-polyprenyl-1,4-benzoquinol methylase: ubiE.
  2-Octaprenyl-3-methyl-5-hydroxy-6-methoxy-1,4-benzoquinone <=> Ubiquinone-8. 2-Octaprenyl-3-methyl-5-hydroxy-6-methoxy-1,4-benzoquinone + S-Adenosyl-L-methionine <=> Ubiquinone-8 + S-Adenosyl-L-homocysteine (R05614, EC 2.1.1.64). Catalysed by 2-polyprenyl-6-hydroxyphenyl methylase / 3-demethylubiquinone-9 3-methyltransferase: ubiG.
  meso-2,3-Butanediol <=> (R)-Acetoin. meso-2,3-Butanediol + NAD+ <=> (R)-Acetoin + NADH + H+ (R10505, EC 1.1.1.-). Catalysed by meso-butanediol dehydrogenase / (S,S)-butanediol dehydrogenase / diacetyl reductase: M0220_09980.
  Sucrose <=> D-Fructose. Sucrose + H2O <=> D-Fructose + D-Glucose (R00801, EC 3.2.1.20). Catalysed by alpha-glucosidase: M0220_00960, M0220_00990.
  Enzyme N6-(dihydrolipoyl)lysine + NAD+ <=> Enzyme N6-(lipoyl)lysine + NADH + H+ (R07618, EC 1.8.1.4). Catalysed by dihydrolipoyl dehydrogenase: lpdA.

[Other genes on the map]
  plsX (M0220_15025): phosphate acyltransferase [K03621; EC 2.3.1.274]

[Modules complete in this genome]
  Valine/isoleucine biosynthesis, pyruvate => valine / 2-oxobutanoate => isoleucine (M00019)
  Shikimate pathway, phosphoenolpyruvate + erythrose-4P => chorismate (M00022)
  Tryptophan biosynthesis, chorismate => tryptophan (M00023)
  Riboflavin biosynthesis, plants and bacteria, GTP => riboflavin/FMN/FAD (M00125)
  Histidine biosynthesis, PRPP => histidine (M00026)
  Ubiquinone biosynthesis, prokaryotes, chorismate (+ polyprenyl-PP) => ubiquinol (M00117)
  Pantothenate biosynthesis, valine/L-aspartate => pantothenate (M00119)
  Heme biosynthesis, plants and bacteria, glutamate => heme (M00121)
  Leucine biosynthesis, 2-oxoisovalerate => 2-oxoisocaproate (M00432)
  dTDP-L-Rha biosynthesis, Glc-1P => dTDP-L-Rha (M00793)
